Biosynthesis of vancomycin group antibiotics in Synechococcus sp. (strain CC9605)
Subsystem of Path2Models BMID000000140569, a genome-scale metabolic model of Synechococcus sp. (strain CC9605). It holds 1 reaction and 3 genes.
The model assigns no subsystems; reactions are grouped by the KEGG pathway of their KEGG reaction, so a group may be only a fragment of its pathway. Arrows are two-way because the pipeline did not curate directions.

1. dTDPglucose 4,6-hydro-lyase (MNXR5009_i), EC 4.2.1.46
   H2O + dTDP-4-dehydro-6-deoxy-alpha-D-glucose <-> dTDP-alpha-D-glucose  (intracellular)
   Genes: Syncc9605_0189 or Syncc9605_2035 or MetaCyc_GJ7R_2082_MONOMER

Genes: Syncc9605_0189, Syncc9605_2035, MetaCyc_GJ7R_2082_MONOMER